Fatty acid degradation in Bifidobacterium bifidum (strain PRL2010)
Subsystem of Path2Models BMID000000141047, a genome-scale metabolic model of Bifidobacterium bifidum (strain PRL2010). It holds 3 reactions and 9 genes.
The model assigns no subsystems; reactions are grouped by the KEGG pathway of their KEGG reaction, so a group may be only a fragment of its pathway. Arrows are two-way because the pipeline did not curate directions.

reaction | equation | compartment | EC | gene rule | PMID
Palmitate:CoA ligase (AMP-forming) | diphosphate(3-) + AMP + palmitoyl-CoA <-> palmitate + CoA + ATP | intracellular | 6.2.1.12, 6.2.1.3 | BBPR_0297 or BBPR_0374 or BBPR_0826 or BBPR_1070 or BBPR_1075 | -
primary_alcohol:NAD+ oxidoreductase | H(+) + NADH(2-) + aldehyde <-> NAD(+) + a primary alcohol | intracellular | 1.1.1.1, 1.1.1.71 | BBPR_0945 or BBPR_1563 or MetaCyc_GHBC_1284_MONOMER | -
Aldehyde:NAD+ oxidoreductase | H2O + aldehyde + NAD(+) <-> 2 H(+) + NADH(2-) + fatty acid anion | intracellular | 1.2.1.3, 1.2.1.5 | BBPR_1364 | -

Genes: BBPR_0945, BBPR_1563, MetaCyc_GHBC_1284_MONOMER, BBPR_1364, BBPR_0297, BBPR_0374, BBPR_0826, BBPR_1070, BBPR_1075